output_orthofinder_from_ec042 (PaulineGHG/aucomana), a genome-scale metabolic model of an organism or community that the file does not name: subsystems with one or two reactions (part 2 of 6)

L-aspartate degradation II
- L-aspartate + 2-oxoglutarate <-> oxaloacetate + L-glutamate in the cytosol. aspartate aminotransferase, encoded by UTI89_C1000.
- (S)-malate + NAD+ <-> oxaloacetate + NADH + H+ in the cytosol. NAD-dependent malic enzyme, encoded by (UTI89_C3667) or (UTI89_C1697).

L-aspartate biosynthesis
- L-aspartate + 2-oxoglutarate <-> oxaloacetate + L-glutamate in the cytosol. aspartate aminotransferase, encoded by UTI89_C1000.

superpathway of L-aspartate and L-asparagine biosynthesis
- L-asparagine + H2O -> L-aspartate + ammonium in the cytosol. L-asparaginase 2, encoded by (UTI89_C0831) or (UTI89_C3346) or (UTI89_C1963).
- L-aspartate <-> fumarate + ammonium in the cytosol. aspartate ammonia-lyase, encoded by UTI89_C4736.

L-asparagine degradation I
- L-asparagine + H2O -> L-aspartate + ammonium in the cytosol. L-asparaginase 2, encoded by (UTI89_C0831) or (UTI89_C3346) or (UTI89_C1963).

platensimycin biosynthesis
- NADP+ + L-aspartate 4-semialdehyde + phosphate <-> L-aspartyl-4-phosphate + NADPH + H+ in the cytosol. aspartate-semialdehyde dehydrogenase, encoded by UTI89_C3942.
- L-aspartate + ATP -> L-aspartyl-4-phosphate + ADP in the cytosol. bifunctional aspartokinase/homoserine dehydrogenase II], encoded by (UTI89_C4525) or (UTI89_C4592) or (UTI89_C0002).

3-dehydroquinate biosynthesis II (archaea)
- NADP+ + L-aspartate 4-semialdehyde + phosphate <-> L-aspartyl-4-phosphate + NADPH + H+ in the cytosol. aspartate-semialdehyde dehydrogenase, encoded by UTI89_C3942.
- L-aspartate + ATP -> L-aspartyl-4-phosphate + ADP in the cytosol. bifunctional aspartokinase/homoserine dehydrogenase II], encoded by (UTI89_C4525) or (UTI89_C4592) or (UTI89_C0002).

grixazone biosynthesis
- NADP+ + L-aspartate 4-semialdehyde + phosphate <-> L-aspartyl-4-phosphate + NADPH + H+ in the cytosol. aspartate-semialdehyde dehydrogenase, encoded by UTI89_C3942.
- L-aspartate + ATP -> L-aspartyl-4-phosphate + ADP in the cytosol. bifunctional aspartokinase/homoserine dehydrogenase II], encoded by (UTI89_C4525) or (UTI89_C4592) or (UTI89_C0002).

spermidine biosynthesis II
- NADP+ + L-aspartate 4-semialdehyde + phosphate <-> L-aspartyl-4-phosphate + NADPH + H+ in the cytosol. aspartate-semialdehyde dehydrogenase, encoded by UTI89_C3942.
- L-aspartate + ATP -> L-aspartyl-4-phosphate + ADP in the cytosol. bifunctional aspartokinase/homoserine dehydrogenase II], encoded by (UTI89_C4525) or (UTI89_C4592) or (UTI89_C0002).

ectoine biosynthesis
- NADP+ + L-aspartate 4-semialdehyde + phosphate <-> L-aspartyl-4-phosphate + NADPH + H+ in the cytosol. aspartate-semialdehyde dehydrogenase, encoded by UTI89_C3942.
- L-aspartate + ATP -> L-aspartyl-4-phosphate + ADP in the cytosol. bifunctional aspartokinase/homoserine dehydrogenase II], encoded by (UTI89_C4525) or (UTI89_C4592) or (UTI89_C0002).

L-methionine biosynthesis IV
- NADP+ + L-aspartate 4-semialdehyde + phosphate <-> L-aspartyl-4-phosphate + NADPH + H+ in the cytosol. aspartate-semialdehyde dehydrogenase, encoded by UTI89_C3942.
- L-aspartate + ATP -> L-aspartyl-4-phosphate + ADP in the cytosol. bifunctional aspartokinase/homoserine dehydrogenase II], encoded by (UTI89_C4525) or (UTI89_C4592) or (UTI89_C0002).

norspermidine biosynthesis
- NADP+ + L-aspartate 4-semialdehyde + phosphate <-> L-aspartyl-4-phosphate + NADPH + H+ in the cytosol. aspartate-semialdehyde dehydrogenase, encoded by UTI89_C3942.
- L-aspartate + ATP -> L-aspartyl-4-phosphate + ADP in the cytosol. bifunctional aspartokinase/homoserine dehydrogenase II], encoded by (UTI89_C4525) or (UTI89_C4592) or (UTI89_C0002).

beta-alanine biosynthesis III
- H+ + L-aspartate -> β-alanine + CO2 in the cytosol. aspartate L-decarboxylase, encoded by UTI89_C0144.

ATP biosynthesis
- ATP [cytosol] + H2O [cytosol] + 3 H+ [cytosol] <-> ADP [cytosol] + phosphate [cytosol] + 4 H+ [extracellular]. flagellum-specific ATP synthase, encoded by (UTI89_C4287) or (UTI89_C4293) or (UTI89_C4286) or (UTI89_C4284) or (UTI89_C2141) or (UTI89_C4285) or (UTI89_C4294) or (UTI89_C4291) or (UTI89_C4292) or (UTI89_C4289).

glycine betaine biosynthesis II (Gram-positive bacteria)
- betaine aldehyde + H2O + NAD+ <-> 2 H+ + glycine betaine + NADH in the cytosol. betaine aldehyde dehydrogenase, encoded by UTI89_C0341.

glycine betaine biosynthesis I (Gram-negative bacteria)
- choline + an oxidized unknown electron carrier <-> betaine aldehyde + a reduced unknown two electron carrier in the cytosol. choline dehydrogenase, encoded by UTI89_C0340.
- betaine aldehyde + H2O + NAD+ <-> 2 H+ + glycine betaine + NADH in the cytosol. betaine aldehyde dehydrogenase, encoded by UTI89_C0341.

glycine betaine biosynthesis III (plants)
- betaine aldehyde + H2O + NAD+ <-> 2 H+ + glycine betaine + NADH in the cytosol. betaine aldehyde dehydrogenase, encoded by UTI89_C0341.

choline degradation IV
- betaine aldehyde + H2O + NAD+ <-> 2 H+ + glycine betaine + NADH in the cytosol. betaine aldehyde dehydrogenase, encoded by UTI89_C0341.

choline degradation I
- choline + an oxidized unknown electron carrier <-> betaine aldehyde + a reduced unknown two electron carrier in the cytosol. choline dehydrogenase, encoded by UTI89_C0340.
- betaine aldehyde + H2O + NAD+ <-> 2 H+ + glycine betaine + NADH in the cytosol. betaine aldehyde dehydrogenase, encoded by UTI89_C0341.

beta-D-glucuronide and D-glucuronate degradation
- a β-D-glucuronoside + H2O -> D-glucopyranuronate + an alcohol in the cytosol. beta-glucuronidase, encoded by UTI89_C1805.
- aldehydo-D-glucuronate <-> D-fructuronate in the cytosol. uronate isomerase, encoded by UTI89_C3530.

L-isoleucine biosynthesis V
- L-isoleucine + 2-oxoglutarate <-> L-glutamate + (3S)-3-methyl-2-oxopentanoate in the cytosol. branched-chain amino-acid aminotransferase, encoded by UTI89_C4326.
- ATP + 2-methylbutanoate + CoA -> diphosphate + AMP + (2S)-2-methylbutanoyl-CoA in the cytosol. acetyl-coenzyme A synthetase, encoded by UTI89_C4659.

PWY-8184
- L-isoleucine + 2-oxoglutarate <-> L-glutamate + (3S)-3-methyl-2-oxopentanoate in the cytosol. branched-chain amino-acid aminotransferase, encoded by UTI89_C4326.

anteiso-branched-chain fatty acid biosynthesis
- L-isoleucine + 2-oxoglutarate <-> L-glutamate + (3S)-3-methyl-2-oxopentanoate in the cytosol. branched-chain amino-acid aminotransferase, encoded by UTI89_C4326.

L-isoleucine degradation II
- L-isoleucine + 2-oxoglutarate <-> L-glutamate + (3S)-3-methyl-2-oxopentanoate in the cytosol. branched-chain amino-acid aminotransferase, encoded by UTI89_C4326.

L-isoleucine degradation I
- L-isoleucine + 2-oxoglutarate <-> L-glutamate + (3S)-3-methyl-2-oxopentanoate in the cytosol. branched-chain amino-acid aminotransferase, encoded by UTI89_C4326.

L-leucine degradation III
- L-leucine + 2-oxoglutarate <-> L-glutamate + 4-methyl-2-oxopentanoate in the cytosol. branched-chain amino-acid aminotransferase, encoded by UTI89_C4326.

L-leucine degradation IV (Stickland reaction)
- L-leucine + 2-oxoglutarate <-> L-glutamate + 4-methyl-2-oxopentanoate in the cytosol. branched-chain amino-acid aminotransferase, encoded by UTI89_C4326.

odd iso-branched-chain fatty acid biosynthesis
- L-leucine + 2-oxoglutarate <-> L-glutamate + 4-methyl-2-oxopentanoate in the cytosol. branched-chain amino-acid aminotransferase, encoded by UTI89_C4326.

L-leucine degradation I
- L-leucine + 2-oxoglutarate <-> L-glutamate + 4-methyl-2-oxopentanoate in the cytosol. branched-chain amino-acid aminotransferase, encoded by UTI89_C4326.

L-leucine degradation V (oxidative Stickland reaction)
- L-leucine + 2-oxoglutarate <-> L-glutamate + 4-methyl-2-oxopentanoate in the cytosol. branched-chain amino-acid aminotransferase, encoded by UTI89_C4326.

even iso-branched-chain fatty acid biosynthesis
- L-valine + 2-oxoglutarate <-> L-glutamate + 3-methyl-2-oxobutanoate in the cytosol. branched-chain amino-acid aminotransferase, encoded by UTI89_C4326.

L-alanine biosynthesis I
- L-valine + 2-oxoglutarate <-> L-glutamate + 3-methyl-2-oxobutanoate in the cytosol. branched-chain amino-acid aminotransferase, encoded by UTI89_C4326.
- pyruvate + L-valine <-> L-alanine + 3-methyl-2-oxobutanoate in the cytosol. valine--pyruvate aminotransferase, encoded by UTI89_C4114.

L-valine degradation II
- L-valine + 2-oxoglutarate <-> L-glutamate + 3-methyl-2-oxobutanoate in the cytosol. branched-chain amino-acid aminotransferase, encoded by UTI89_C4326.

L-valine degradation I
- L-valine + 2-oxoglutarate <-> L-glutamate + 3-methyl-2-oxobutanoate in the cytosol. branched-chain amino-acid aminotransferase, encoded by UTI89_C4326.

L-valine degradation III (oxidative Stickland reaction)
- L-valine + 2-oxoglutarate <-> L-glutamate + 3-methyl-2-oxobutanoate in the cytosol. branched-chain amino-acid aminotransferase, encoded by UTI89_C4326.

3-chlorocatechol degradation II (ortho)
- cis-dienelactone + H2O -> 2-maleylacetate + H+ in the cytosol. putative carboxymethylenebutenolidase, encoded by UTI89_C4410.

4-chlorocatechol degradation
- cis-dienelactone + H2O -> 2-maleylacetate + H+ in the cytosol. putative carboxymethylenebutenolidase, encoded by UTI89_C4410.

superoxide radicals degradation
- 2 hydrogen peroxide -> 2 H2O + dioxygen in the cytosol. (catalase-peroxidase (hydroperoxidase I), encoded by (UTI89_C4532) or (UTI89_C1925).
- 2 superoxide + 2 H+ -> hydrogen peroxide + dioxygen in the cytosol. superoxide dismutase, encoded by (UTI89_C1837) or (UTI89_C1847) or (UTI89_C4491).

methanol oxidation to formaldehyde IV
- 2 hydrogen peroxide -> 2 H2O + dioxygen in the cytosol. (catalase-peroxidase (hydroperoxidase I), encoded by (UTI89_C4532) or (UTI89_C1925).

cellulose biosynthesis
- UDP-α-D-glucose + cellulose -> cellulose + UDP in the cytosol. cyclic di-GMP-binding protein (cellulose synthase regulator, encoded by (UTI89_C4064) or (UTI89_C4065).

salinosporamide A biosynthesis
- chorismate <-> prephenate in the cytosol. P-protein [includes: chorismate mutase; prephenate dehydratase], encoded by (UTI89_C2932) or (UTI89_C2933).

bacilysin biosynthesis
- chorismate <-> prephenate in the cytosol. P-protein [includes: chorismate mutase; prephenate dehydratase], encoded by (UTI89_C2932) or (UTI89_C2933).

L-tyrosine biosynthesis II
- chorismate <-> prephenate in the cytosol. P-protein [includes: chorismate mutase; prephenate dehydratase], encoded by (UTI89_C2932) or (UTI89_C2933).

L-phenylalanine biosynthesis II
- chorismate <-> prephenate in the cytosol. P-protein [includes: chorismate mutase; prephenate dehydratase], encoded by (UTI89_C2932) or (UTI89_C2933).

L-tyrosine biosynthesis III
- chorismate <-> prephenate in the cytosol. P-protein [includes: chorismate mutase; prephenate dehydratase], encoded by (UTI89_C2932) or (UTI89_C2933).

citrate degradation
- a citryl-holo [citrate lyase acyl-carrier protein] -> oxaloacetate + an acetyl-holo [citrate lyase acyl-carrier protein] + H+ in the cytosol. citrate lyase, encoded by (UTI89_C0618) or (UTI89_C0620) or (UTI89_C0621).
- citrate + an acetyl-holo [citrate lyase acyl-carrier protein] + H+ -> a citryl-holo [citrate lyase acyl-carrier protein] + acetate in the cytosol. citrate lyase, encoded by (UTI89_C0618) or (UTI89_C0620) or (UTI89_C0621).

cobalamin salvage (eukaryotic)
- cob(I)alamin-[corrinoid adenosyltranferase] + ATP -> adenosylcob(III)alamin-[corrinoid adenosyltranferase] + triphosphate in the cytosol. ethanolamine utilization cobalamin adenosyltransferase, encoded by (UTI89_C2783) or (UTI89_C1538) or (UTI89_C1538).

adenosylcobalamin biosynthesis from adenosylcobinamide-GDP II
- adenosylcobinamide-GDP + α-ribazole 5'-phosphate -> adenosylcobalamin 5'-phosphate + GMP + H+ in the cytosol. cobalamin synthase, encoded by UTI89_C2230.
- adenosylcobalamin 5'-phosphate + H2O -> adenosylcobalamin + phosphate in the cytosol. alpha-ribazole phosphatase, encoded by UTI89_C0641.

adenosylcobinamide-GDP biosynthesis from cobyrinate a,c-diamide
- H+ + adenosyl-cobinamide phosphate + GTP -> adenosylcobinamide-GDP + diphosphate in the cytosol. bifunctional adenosylcobalamin biosynthesis protein [includes adenosylcobinamide kinase; adenosylcobinamide-phosphate guanylyltransferase], encoded by UTI89_C2231.
- a [reduced flavoprotein] + 2 cob(II)yrinate a,c-diamide-[corrinoid adenosyltranferase] -> an [oxidized flavoprotein] + 2 cob(I)yrinate a,c-diamide-[corrinoid adenosyltranferase] + 2 H+ in the cytosol. flavodoxin 1, encoded by UTI89_C0689.

UTP and CTP dephosphorylation II
- ATP + L-glutamine + UTP + H2O -> 2 H+ + ADP + phosphate + CTP + L-glutamate in the cytosol. CTP synthetase, encoded by UTI89_C3149.

UTP and CTP de novo biosynthesis
- ATP + L-glutamine + UTP + H2O -> 2 H+ + ADP + phosphate + CTP + L-glutamate in the cytosol. CTP synthetase, encoded by UTI89_C3149.
- ATP + UMP -> ADP + UDP in the cytosol. cytidylate kinase, encoded by (UTI89_C0981) or (UTI89_C0186).

homocysteine and cysteine interconversion
- O-succinyl-L-homoserine + L-cysteine <-> L-cystathionine + H+ + succinate in the cytosol. cystathionine gamma-synthase, encoded by UTI89_C4524.
- L-cystathionine + H2O -> L-homocysteine + pyruvate + ammonium in the cytosol. cystathionine beta-lyase, encoded by (UTI89_C3428) or (UTI89_C1810).

pyrimidine ribonucleosides salvage III
- cytidine + H2O -> D-ribofuranose + cytosine in the cytosol. nonspecific ribonucleoside hydrolase (purine/pyrimidine ribonucleoside hydrolase), encoded by (UTI89_C0032) or (UTI89_C2436) or (UTI89_C0647).
- cytosine + H+ + H2O -> uracil + ammonium in the cytosol. cytosine deaminase, encoded by UTI89_C0368.

pyrimidine nucleobases salvage II
- cytosine + H+ + H2O -> uracil + ammonium in the cytosol. cytosine deaminase, encoded by UTI89_C0368.

pyrimidine ribonucleosides salvage II
- H+ + cytidine + H2O -> uridine + ammonium in the cytosol. cytidine deaminase, encoded by UTI89_C2416.
- uridine + H2O -> D-ribofuranose + uracil in the cytosol. nonspecific ribonucleoside hydrolase (purine/pyrimidine ribonucleoside hydrolase), encoded by (UTI89_C0032) or (UTI89_C2436) or (UTI89_C0647).

pyrimidine ribonucleosides degradation
- H+ + cytidine + H2O -> uridine + ammonium in the cytosol. cytidine deaminase, encoded by UTI89_C2416.
- phosphate + uridine <-> α-D-ribose-1-phosphate + uracil in the cytosol. uridine phosphorylase, encoded by UTI89_C4411.

D-arabinose degradation II
- D-Arabinose <-> D-ribulose in the cytosol. L-fucose isomerase, encoded by UTI89_C3174.

L-glucose degradation
- 2-dehydro-3-deoxy-D-galactonate + ATP -> H+ + 2-dehydro-3-deoxy-D-galactonate 6-phosphate + ADP in the cytosol. 2-dehydro-3-deoxygalactonokinase, encoded by UTI89_C4245.
- 2-dehydro-3-deoxy-D-galactonate 6-phosphate <-> D-glyceraldehyde 3-phosphate + pyruvate in the cytosol. 2-dehydro-3-deoxy-6-phosphogalactonate aldolase, encoded by UTI89_C4244.

alginate degradation
- 2-dehydro-3-deoxy-D-gluconate + ATP -> H+ + 2-dehydro-3-deoxy-D-gluconate 6-phosphate + ADP in the cytosol. 2-dehydro-3-deoxygluconokinase, encoded by UTI89_C4058.

anguibactin biosynthesis
- ATP + 2,3-dihydroxybenzoate + H+ -> (2,3-dihydroxybenzoyl)adenylate + diphosphate in the cytosol. enterobactin synthetase, encoded by (UTI89_C0596) or (UTI89_C0588).
- (2,3-dihydroxybenzoyl)adenylate + an aryl-carrier protein -> a 2,3-dihydroxybenzoyl-[aryl-carrier protein] + AMP + H+ in the cytosol. enterobactin synthetase component E [includes: 2,3-dihydroxybenzoate-AMP ligase; S-dihydroxybenzoyltransferase], encoded by UTI89_C0596.

vibriobactin biosynthesis
- ATP + 2,3-dihydroxybenzoate + H+ -> (2,3-dihydroxybenzoyl)adenylate + diphosphate in the cytosol. enterobactin synthetase, encoded by (UTI89_C0596) or (UTI89_C0588).
- (2,3-dihydroxybenzoyl)adenylate + a holo-[VibB aryl-carrier protein] -> AMP + H+ + a 2,3-dihydroxybenzoyl-[VibB] in the cytosol. enterobactin synthetase component E [includes: 2,3-dihydroxybenzoate-AMP ligase; S-dihydroxybenzoyltransferase], encoded by UTI89_C0596.

acinetobactin biosynthesis
- ATP + 2,3-dihydroxybenzoate + H+ -> (2,3-dihydroxybenzoyl)adenylate + diphosphate in the cytosol. enterobactin synthetase, encoded by (UTI89_C0596) or (UTI89_C0588).
- (2,3-dihydroxybenzoyl)adenylate + an aryl-carrier protein -> a 2,3-dihydroxybenzoyl-[aryl-carrier protein] + AMP + H+ in the cytosol. enterobactin synthetase component E [includes: 2,3-dihydroxybenzoate-AMP ligase; S-dihydroxybenzoyltransferase], encoded by UTI89_C0596.

bacillibactin biosynthesis
- ATP + 2,3-dihydroxybenzoate + H+ -> (2,3-dihydroxybenzoyl)adenylate + diphosphate in the cytosol. enterobactin synthetase, encoded by (UTI89_C0596) or (UTI89_C0588).
- (2,3-dihydroxybenzoyl)adenylate + a holo-[DhbB aryl-carrier protein] -> a 2,3-dihydroxybenzoyl-[DhbB aryl-carrier protein] + AMP + H+ in the cytosol. enterobactin synthetase component E [includes: 2,3-dihydroxybenzoate-AMP ligase; S-dihydroxybenzoyltransferase], encoded by UTI89_C0596.

phosphatidate metabolism, as a signaling molecule
- ATP + a 1,2-diacyl-sn-glycerol -> a 1,2-diacyl-sn-glycerol 3-phosphate + ADP + H+ in the cytosol. diacylglycerol kinase, encoded by UTI89_C4612.

1,4-dichlorobenzene degradation
- 2-chloro-trans-dienelactone + H2O -> 2-chloromaleylacetate + H+ in the cytosol. putative carboxymethylenebutenolidase, encoded by UTI89_C4410.

sophorosyloxydocosanoate deacetylation
- 13-sophorosyloxydocosanoate 6',6''-diacetate + H2O -> H+ + 13-[O(2')-β-D-glucopyranosyl-β-D-glucopyranosyloxy]docosanoate O(6'')-acetate + acetate in the cytosol. 13-sophorosyloxydocosanoate 6',6''-diacetate-esterase, encoded by UTI89_C0504.
- 13-[O(2')-β-D-glucopyranosyl-β-D-glucopyranosyloxy]docosanoate O(6'')-acetate + H2O -> H+ + sophorosyloxydocosanoate + acetate in the cytosol. 13-[O(2')-β-D-glucopyranosyl-β-D-glucopyranosyloxy]docosanoate O(6'')-acetate-esterase, encoded by UTI89_C0504.

uracil degradation I (reductive)
- H2O + 5,6-dihydrouracil <-> H+ + 3-ureidopropanoate in the cytosol. putative hydantoinase (amidohydrolase), encoded by UTI89_C3258.

NADH to dimethyl sulfoxide electron transfer
- a menaquinol [cytosol] + dimethyl sulfoxide [extracellular] -> a menaquinone [cytosol] + H2O [extracellular] + dimethyl sulfide [extracellular]. anaerobic dimethyl sulfoxide reductase, encoded by (UTI89_C0969) or (UTI89_C0968) or (UTI89_C0967).

hydrogen to dimethyl sulfoxide electron transfer
- a menaquinol [cytosol] + dimethyl sulfoxide [extracellular] -> a menaquinone [cytosol] + H2O [extracellular] + dimethyl sulfide [extracellular]. anaerobic dimethyl sulfoxide reductase, encoded by (UTI89_C0969) or (UTI89_C0968) or (UTI89_C0967).
- a menaquinone [cytosol] + 2 H+ [cytosol] + H2 [extracellular] <-> a menaquinol [cytosol] + 2 H+ [extracellular]. hydrogen:menaquinone oxidoreductase, encoded by (UTI89_C3419) or (UTI89_C3412) or (UTI89_C3417) or (UTI89_C3416) or (UTI89_C3414) or (UTI89_C1042).

formate to dimethyl sulfoxide electron transfer
- a menaquinol [cytosol] + dimethyl sulfoxide [extracellular] -> a menaquinone [cytosol] + H2O [extracellular] + dimethyl sulfide [extracellular]. anaerobic dimethyl sulfoxide reductase, encoded by (UTI89_C0969) or (UTI89_C0968) or (UTI89_C0967).
- a menaquinone [cytosol] + 2 H+ [cytosol] + formate [extracellular] -> a menaquinol [cytosol] + CO2 [extracellular] + H+ [extracellular]. formate dehydrogenase (menaquinone), encoded by (UTI89_C1692) or (UTI89_C4480) or (UTI89_C1689) or (UTI89_C1691) or (UTI89_C4479).

L-alanine degradation II (to D-lactate)
- (R)-lactate + NAD+ <-> pyruvate + NADH + H+ in the cytosol. D-lactate dehydrogenase, encoded by (UTI89_C2407) or (UTI89_C1623).

PWY-8274
- (R)-lactate + NAD+ <-> pyruvate + NADH + H+ in the cytosol. D-lactate dehydrogenase, encoded by (UTI89_C2407) or (UTI89_C1623).

PWY-8188
- (R)-lactate + NAD+ <-> pyruvate + NADH + H+ in the cytosol. D-lactate dehydrogenase, encoded by (UTI89_C2407) or (UTI89_C1623).

vancomycin resistance I
- (R)-lactate + NAD+ <-> pyruvate + NADH + H+ in the cytosol. D-lactate dehydrogenase, encoded by (UTI89_C2407) or (UTI89_C1623).

demethylmenaquinol-8 biosynthesis I
- all-trans-octaprenyl diphosphate + 1,4-dihydroxy-2-naphthoate + H+ -> demethylmenaquinol-8 + diphosphate + CO2 in the cytosol. 1,4-dihydroxy-2-naphthoate octaprenyltransferase, encoded by UTI89_C4515.

dTDP-D-olivose, dTDP-D-oliose and dTDP-D-mycarose biosynthesis
- dTTP + H+ + α-D-glucopyranose 1-phosphate -> dTDP-α-D-glucose + diphosphate in the cytosol. glucose-1-phosphate thymidylyltransferase, encoded by UTI89_C2310 and UTI89_C4345.
- dTDP-α-D-glucose -> H2O + dTDP-4-dehydro-6-deoxy-α-D-glucopyranose in the cytosol. dTDP-glucose 4,6-dehydratase, encoded by UTI89_C4344.

dTDP-D-desosamine biosynthesis
- dTTP + H+ + α-D-glucopyranose 1-phosphate -> dTDP-α-D-glucose + diphosphate in the cytosol. glucose-1-phosphate thymidylyltransferase, encoded by UTI89_C2310 and UTI89_C4345.
- dTDP-α-D-glucose -> H2O + dTDP-4-dehydro-6-deoxy-α-D-glucopyranose in the cytosol. dTDP-glucose 4,6-dehydratase, encoded by UTI89_C4344.

dTDP-D-forosamine biosynthesis
- dTTP + H+ + α-D-glucopyranose 1-phosphate -> dTDP-α-D-glucose + diphosphate in the cytosol. glucose-1-phosphate thymidylyltransferase, encoded by UTI89_C2310 and UTI89_C4345.
- dTDP-α-D-glucose -> H2O + dTDP-4-dehydro-6-deoxy-α-D-glucopyranose in the cytosol. dTDP-glucose 4,6-dehydratase, encoded by UTI89_C4344.

dTDP-beta-L-4-epi-vancosamine biosynthesis
- dTTP + H+ + α-D-glucopyranose 1-phosphate -> dTDP-α-D-glucose + diphosphate in the cytosol. glucose-1-phosphate thymidylyltransferase, encoded by UTI89_C2310 and UTI89_C4345.
- dTDP-α-D-glucose -> H2O + dTDP-4-dehydro-6-deoxy-α-D-glucopyranose in the cytosol. dTDP-glucose 4,6-dehydratase, encoded by UTI89_C4344.

dTDP-L-rhamnose biosynthesis
- dTTP + H+ + α-D-glucopyranose 1-phosphate -> dTDP-α-D-glucose + diphosphate in the cytosol. glucose-1-phosphate thymidylyltransferase, encoded by UTI89_C2310 and UTI89_C4345.
- dTDP-α-D-glucose -> H2O + dTDP-4-dehydro-6-deoxy-α-D-glucopyranose in the cytosol. dTDP-glucose 4,6-dehydratase, encoded by UTI89_C4344.

dTDP-D-beta-fucofuranose biosynthesis
- dTTP + H+ + α-D-glucopyranose 1-phosphate -> dTDP-α-D-glucose + diphosphate in the cytosol. glucose-1-phosphate thymidylyltransferase, encoded by UTI89_C2310 and UTI89_C4345.
- dTDP-α-D-glucose -> H2O + dTDP-4-dehydro-6-deoxy-α-D-glucopyranose in the cytosol. dTDP-glucose 4,6-dehydratase, encoded by UTI89_C4344.

dTDP-4-O-demethyl-beta-L-noviose biosynthesis
- dTTP + H+ + α-D-glucopyranose 1-phosphate -> dTDP-α-D-glucose + diphosphate in the cytosol. glucose-1-phosphate thymidylyltransferase, encoded by UTI89_C2310 and UTI89_C4345.
- dTDP-α-D-glucose -> H2O + dTDP-4-dehydro-6-deoxy-α-D-glucopyranose in the cytosol. dTDP-glucose 4,6-dehydratase, encoded by UTI89_C4344.

dTDP-alpha-D-mycaminose biosynthesis
- dTTP + H+ + α-D-glucopyranose 1-phosphate -> dTDP-α-D-glucose + diphosphate in the cytosol. glucose-1-phosphate thymidylyltransferase, encoded by UTI89_C2310 and UTI89_C4345.
- dTDP-α-D-glucose -> H2O + dTDP-4-dehydro-6-deoxy-α-D-glucopyranose in the cytosol. dTDP-glucose 4,6-dehydratase, encoded by UTI89_C4344.

dTDP-D-ravidosamine and dTDP-4-acetyl-D-ravidosamine biosynthesis
- dTTP + H+ + α-D-glucopyranose 1-phosphate -> dTDP-α-D-glucose + diphosphate in the cytosol. glucose-1-phosphate thymidylyltransferase, encoded by UTI89_C2310 and UTI89_C4345.
- dTDP-α-D-glucose -> H2O + dTDP-4-dehydro-6-deoxy-α-D-glucopyranose in the cytosol. dTDP-glucose 4,6-dehydratase, encoded by UTI89_C4344.

dTDP-6-deoxy-alpha-D-allose biosynthesis
- dTTP + H+ + α-D-glucopyranose 1-phosphate -> dTDP-α-D-glucose + diphosphate in the cytosol. glucose-1-phosphate thymidylyltransferase, encoded by UTI89_C2310 and UTI89_C4345.
- dTDP-α-D-glucose -> H2O + dTDP-4-dehydro-6-deoxy-α-D-glucopyranose in the cytosol. dTDP-glucose 4,6-dehydratase, encoded by UTI89_C4344.

dTDP-beta-L-digitoxose biosynthesis
- dTTP + H+ + α-D-glucopyranose 1-phosphate -> dTDP-α-D-glucose + diphosphate in the cytosol. glucose-1-phosphate thymidylyltransferase, encoded by UTI89_C2310 and UTI89_C4345.
- dTDP-α-D-glucose -> H2O + dTDP-4-dehydro-6-deoxy-α-D-glucopyranose in the cytosol. dTDP-glucose 4,6-dehydratase, encoded by UTI89_C4344.

dTDP-L-megosamine biosynthesis
- dTTP + H+ + α-D-glucopyranose 1-phosphate -> dTDP-α-D-glucose + diphosphate in the cytosol. glucose-1-phosphate thymidylyltransferase, encoded by UTI89_C2310 and UTI89_C4345.
- dTDP-α-D-glucose -> H2O + dTDP-4-dehydro-6-deoxy-α-D-glucopyranose in the cytosol. dTDP-glucose 4,6-dehydratase, encoded by UTI89_C4344.

dTDP-L-daunosamine biosynthesis
- dTTP + H+ + α-D-glucopyranose 1-phosphate -> dTDP-α-D-glucose + diphosphate in the cytosol. glucose-1-phosphate thymidylyltransferase, encoded by UTI89_C2310 and UTI89_C4345.
- dTDP-α-D-glucose -> H2O + dTDP-4-dehydro-6-deoxy-α-D-glucopyranose in the cytosol. dTDP-glucose 4,6-dehydratase, encoded by UTI89_C4344.

dTDP-3-acetamido-3,6-dideoxy-alpha-D-glucose biosynthesis
- dTTP + H+ + α-D-glucopyranose 1-phosphate -> dTDP-α-D-glucose + diphosphate in the cytosol. glucose-1-phosphate thymidylyltransferase, encoded by UTI89_C2310 and UTI89_C4345.
- dTDP-α-D-glucose -> H2O + dTDP-4-dehydro-6-deoxy-α-D-glucopyranose in the cytosol. dTDP-glucose 4,6-dehydratase, encoded by UTI89_C4344.

dTDP-3-acetamido-alpha-D-fucose biosynthesis
- dTTP + H+ + α-D-glucopyranose 1-phosphate -> dTDP-α-D-glucose + diphosphate in the cytosol. glucose-1-phosphate thymidylyltransferase, encoded by UTI89_C2310 and UTI89_C4345.
- dTDP-α-D-glucose -> H2O + dTDP-4-dehydro-6-deoxy-α-D-glucopyranose in the cytosol. dTDP-glucose 4,6-dehydratase, encoded by UTI89_C4344.

dTDP-L-mycarose biosynthesis
- dTTP + H+ + α-D-glucopyranose 1-phosphate -> dTDP-α-D-glucose + diphosphate in the cytosol. glucose-1-phosphate thymidylyltransferase, encoded by UTI89_C2310 and UTI89_C4345.
- dTDP-α-D-glucose -> H2O + dTDP-4-dehydro-6-deoxy-α-D-glucopyranose in the cytosol. dTDP-glucose 4,6-dehydratase, encoded by UTI89_C4344.

dTDP-N-acetylviosamine biosynthesis
- dTTP + H+ + α-D-glucopyranose 1-phosphate -> dTDP-α-D-glucose + diphosphate in the cytosol. glucose-1-phosphate thymidylyltransferase, encoded by UTI89_C2310 and UTI89_C4345.
- dTDP-α-D-glucose -> H2O + dTDP-4-dehydro-6-deoxy-α-D-glucopyranose in the cytosol. dTDP-glucose 4,6-dehydratase, encoded by UTI89_C4344.

dTDP-L-olivose biosynthesis
- dTTP + H+ + α-D-glucopyranose 1-phosphate -> dTDP-α-D-glucose + diphosphate in the cytosol. glucose-1-phosphate thymidylyltransferase, encoded by UTI89_C2310 and UTI89_C4345.
- dTDP-α-D-glucose -> H2O + dTDP-4-dehydro-6-deoxy-α-D-glucopyranose in the cytosol. dTDP-glucose 4,6-dehydratase, encoded by UTI89_C4344.

pyrimidine deoxyribonucleotide phosphorylation
- ATP + dTMP -> ADP + dTDP in the cytosol. Thymidylate kinase, encoded by UTI89_C1225.
- ATP + dCMP -> dCDP + ADP in the cytosol. cytidylate kinase, encoded by UTI89_C0981.

pyrimidine deoxyribonucleotides dephosphorylation
- dUTP + H2O -> H+ + dUMP + diphosphate in the cytosol. deoxyuridine 5'-triphosphate nucleotidohydrolase, encoded by UTI89_C4184.
- 5-hydroxy-CTP + H2O -> 5-hydroxy-CMP + diphosphate + H+ in the cytosol. CTP pyrophosphohydrolase, encoded by UTI89_C1955.

fatty acid beta-oxidation III (unsaturated, odd number)
- a (3Z)-alk-3-enoyl-CoA <-> a (2E)-2-enoyl-CoA in the cytosol. fatty oxidation complex subunit alpha [includes: enoyl-CoA hydratase; delta(3)-cis-delta(2)-trans-enoyl-CoA isomerase; 3-hydroxyacyl-CoA dehydrogenase; 3 hydroxybutyryl-CoA epimerase], encoded by (UTI89_C2625) or (UTI89_C4431).

methyl ketone biosynthesis (engineered)
- a (2E)-2-enoyl-CoA + H2O -> a 2,3,4-saturated (3S)-3-hydroxyacyl-CoA in the cytosol. fatty oxidation complex subunit alpha [includes: enoyl-CoA hydratase; delta(3)-cis-delta(2)-trans-enoyl-CoA isomerase; 3-hydroxyacyl-CoA dehydrogenase; 3 hydroxybutyryl-CoA epimerase], encoded by (UTI89_C2625) or (UTI89_C4431).
- a 2,3,4-saturated (3S)-3-hydroxyacyl-CoA + NAD+ -> NADH + a 2,3,4-saturated 3-oxoacyl-CoA + H+ in the cytosol. fatty oxidation complex subunit alpha [includes: enoyl-CoA hydratase; delta(3)-cis-delta(2)-trans-enoyl-CoA isomerase; 3-hydroxyacyl-CoA dehydrogenase; 3 hydroxybutyryl-CoA epimerase], encoded by (UTI89_C2625) or (UTI89_C4431).

unsaturated, even numbered fatty acid beta-oxidation
- a (2E)-2-enoyl-CoA + H2O -> a 2,3,4-saturated (3S)-3-hydroxyacyl-CoA in the cytosol. fatty oxidation complex subunit alpha [includes: enoyl-CoA hydratase; delta(3)-cis-delta(2)-trans-enoyl-CoA isomerase; 3-hydroxyacyl-CoA dehydrogenase; 3 hydroxybutyryl-CoA epimerase], encoded by (UTI89_C2625) or (UTI89_C4431).
- a 2,3,4-saturated (3R)-3-hydroxyacyl-CoA <-> a 2,3,4-saturated (3S)-3-hydroxyacyl-CoA in the cytosol. fatty oxidation complex subunit alpha [includes: enoyl-CoA hydratase; delta(3)-cis-delta(2)-trans-enoyl-CoA isomerase; 3-hydroxyacyl-CoA dehydrogenase; 3 hydroxybutyryl-CoA epimerase], encoded by (UTI89_C2625) or (UTI89_C4431).

colibactin biosynthesis
- L-serine + ATP + H+ -> (L-seryl)adenylate + diphosphate in the cytosol. enterobactin synthetase component F, encoded by UTI89_C0588.

shinorine biosynthesis
- L-serine + ATP + H+ -> (L-seryl)adenylate + diphosphate in the cytosol. enterobactin synthetase component F, encoded by UTI89_C0588.

polyphosphate metabolism
- long chain polyphosphate + H2O -> long chain polyphosphate + phosphate in the cytosol. exopolyphosphatase, encoded by (UTI89_C2818) or (UTI89_C3115).
- ATP + long chain polyphosphate <-> ADP + long chain polyphosphate in the cytosol. polyphosphate kinase, encoded by (UTI89_C2949) or (UTI89_C2817).

flavin biosynthesis IV (mammalian)
- riboflavin + ATP -> FMN + ADP + H+ in the cytosol. riboflavin biosynthesis protein [includes: riboflavin kinase; FMN adenylyltransferase], encoded by UTI89_C0027.
- FMN + H+ + ATP <-> FAD + diphosphate in the cytosol. riboflavin biosynthesis protein [includes: riboflavin kinase; FMN adenylyltransferase], encoded by UTI89_C0027.

5,6-dimethylbenzimidazole biosynthesis I (aerobic)
- riboflavin + ATP -> FMN + ADP + H+ in the cytosol. riboflavin biosynthesis protein [includes: riboflavin kinase; FMN adenylyltransferase], encoded by UTI89_C0027.
- FMN + NAD(P)H + 2 H+ -> FMNH2 + NAD(P)+ in the cytosol. FMN reductase (sulfate starvation-induced protein, encoded by (UTI89_C4429) or (UTI89_C1009) or (UTI89_C4266) or (UTI89_C1070).

formate to nitrite electron transfer
- a menaquinone [cytosol] + 2 H+ [cytosol] + formate [extracellular] -> a menaquinol [cytosol] + CO2 [extracellular] + H+ [extracellular]. formate dehydrogenase (menaquinone), encoded by (UTI89_C1692) or (UTI89_C4480) or (UTI89_C1689) or (UTI89_C1691) or (UTI89_C4479).

formate to trimethylamine N-oxide electron transfer
- a menaquinone [cytosol] + 2 H+ [cytosol] + formate [extracellular] -> a menaquinol [cytosol] + CO2 [extracellular] + H+ [extracellular]. formate dehydrogenase (menaquinone), encoded by (UTI89_C1692) or (UTI89_C4480) or (UTI89_C1689) or (UTI89_C1691) or (UTI89_C4479).

nitrate reduction III (dissimilatory)
- a menaquinone [cytosol] + 2 H+ [cytosol] + formate [extracellular] -> a menaquinol [cytosol] + CO2 [extracellular] + H+ [extracellular]. formate dehydrogenase (menaquinone), encoded by (UTI89_C1692) or (UTI89_C4480) or (UTI89_C1689) or (UTI89_C1691) or (UTI89_C4479).
- nitrate [cytosol] + 2 H+ [cytosol] + a menaquinol [cytosol] -> nitrite [cytosol] + H2O [cytosol] + a menaquinone [cytosol] + 2 H+ [extracellular]. periplasmic nitrate reductase, encoded by (UTI89_C1683) or (UTI89_C1685) or (UTI89_C1421) or (UTI89_C1686) or (UTI89_C2484) or (UTI89_C1684).

stellatic acid biosynthesis
- geranyl diphosphate + isopentenyl diphosphate -> (2E,6E)-farnesyl diphosphate + diphosphate in the cytosol. geranyltranstransferase, encoded by UTI89_C0444.

methyl phomopsenoate biosynthesis
- geranyl diphosphate + isopentenyl diphosphate -> (2E,6E)-farnesyl diphosphate + diphosphate in the cytosol. geranyltranstransferase, encoded by UTI89_C0444.

trans, trans-farnesyl diphosphate biosynthesis
- geranyl diphosphate + isopentenyl diphosphate -> (2E,6E)-farnesyl diphosphate + diphosphate in the cytosol. geranyltranstransferase, encoded by UTI89_C0444.
- isopentenyl diphosphate <-> prenyl diphosphate in the cytosol. isopentenyl-diphosphate delta-isomerase, encoded by (UTI89_C3274) or (UTI89_C3274).